GCA_025147485.1 (dienerlab/2026_strain_course): L-asparagine biosynthesis III (tRNA-dependent)
Organism: an organism or community that the file does not name
6 reactions and 2 genes.

reaction | equation | compartment | EC | gene rule | PMID
rxn00189_c0: L-Glutamine amidohydrolase | H2O + L-Glutamine -> L-Glutamate + NH3 | cytosol | 3.5.1.38, 3.5.1.1 | CP102263_1_3350 | -
rxn00342_c0: L-Asparagine amidohydrolase | H2O + L-Asparagine -> NH3 + L-Aspartate | cytosol | 3.5.1.38, 3.5.1.1 | CP102263_1_3350 | -
rxn00347_c0: L-Aspartate ammonia-lyase | L-Aspartate -> NH3 + Fumarate | cytosol | 3.5.1.38, 3.5.1.1 | CP102263_1_3350 | -
rxn06433_c0: L-Aspartate:tRNAAsn ligase (AMP-forming) | ATP + L-Aspartate + tRNA(Asn) -> H+ + AMP + PPi + Asp-tRNA(Asn) | cytosol | 6.1.1.23, 6.1.1.12 | CP102263_1_2995 | -
rxn06936_c0: L-Aspartate:tRNA(Asp) ligase (AMP-forming) | ATP + L-Aspartate + tRNA(Asp) <-> H+ + AMP + PPi + L-Aspartyl-tRNA(Asp) | cytosol | 6.1.1.23, 6.1.1.12 | CP102263_1_2995 | -
rxn01153_c0: D-Glutamine amidohydrolase | H2O + D-Glutamine -> NH3 + D-Glutamate | cytosol | 3.5.1.38, 3.5.1.1 | CP102263_1_3350 | -

Genes: CP102263_1_3350, CP102263_1_2995